Butanoate metabolism in Thermoanaerobacter tengcongensis (strain DSM 15242 / JCM 11007 / NBRC 100824 / MB4)
Subsystem of Path2Models BMID000000141234, a genome-scale metabolic model of Thermoanaerobacter tengcongensis (strain DSM 15242 / JCM 11007 / NBRC 100824 / MB4). It holds 16 reactions and 21 genes.
The model assigns no subsystems; reactions are grouped by the KEGG pathway of their KEGG reaction, so a group may be only a fragment of its pathway. Arrows are two-way because the pipeline did not curate directions.

- H(+) + crotonoyl-CoA(4-) + FADH2 <=> H(+) + butanoyl-CoA + FAD in the intracellular. Butanoyl-CoA:oxygen 2-oxidoreductase (EC 1.3.3.6, 1.3.8.1, 1.3.8.7, 1.3.99.-, 1.3.99.2, 1.3.99.3), encoded by TTE0545.
- H(+) + NADH(2-) + crotonoyl-CoA(4-) <=> butanoyl-CoA + NAD(+) in the intracellular. Butanoyl-CoA:(acceptor) 2,3-oxidoreductase (EC 1.3.1.44, 1.3.8.1, 1.3.99.2), encoded by TTE0545.
- CoA + butanoyl phosphate(2-) <=> butanoyl-CoA + phosphate in the intracellular. butanoyl-CoA:phosphate butanoyltransferase (EC 2.3.1.19), encoded by TTE2204.
- acetyl-CoA(4-) + butyrate <=> butanoyl-CoA + acetate in the intracellular. Butanoyl-CoA:acetate CoA-transferase (EC 2.8.3.8), encoded by TTE0720 or TTE0721.
- diphosphate(3-) + AMP + butanoyl-CoA <=> CoA + ATP + butyrate in the intracellular. Butanoate:CoA ligase (AMP-forming) (EC 6.2.1.2, 6.2.1.30), encoded by TTE0720 or TTE0721.
- ATP + butyrate <=> butanoyl phosphate(2-) + ADP in the intracellular. ATP:butanoate 1-phosphotransferase (EC 2.7.2.7), encoded by TTE2201 or TTE2205.
- H(+) + NADH(2-) + butanal <=> butan-1-ol + NAD(+) in the intracellular. R03544 (EC 1.1.1.-), encoded by TTE0313.
- H(+) + butanal + NADPH <=> butan-1-ol + NADP(+) in the intracellular. R03545 (EC 1.1.1.-), encoded by TTE0313.
- H(+) + acetoacetyl-CoA(4-) + NADPH <=> (S)-3-hydroxybutanoyl-CoA(4-) + NADP(+) in the intracellular. (S)-3-Hydroxybutanoyl-CoA:NADP+ oxidoreductase (EC 1.1.1.157, 1.1.1.35), encoded by TTE0548.
- H(+) + NADH(2-) + acetoacetyl-CoA(4-) <=> (S)-3-hydroxybutanoyl-CoA(4-) + NAD(+) in the intracellular. (S)-3-Hydroxybutanoyl-CoA:NAD+ oxidoreductase (EC 1.1.1.157, 1.1.1.211, 1.1.1.35), encoded by TTE0548.
- H2O + crotonoyl-CoA(4-) <=> (S)-3-hydroxybutanoyl-CoA(4-) in the intracellular. (S)-3-Hydroxybutanoyl-CoA hydro-lyase (EC 4.2.1.-, 4.2.1.116, 4.2.1.17, 4.2.1.55), encoded by TTE0544.
- CoA + acetoacetyl-CoA(4-) <=> 2 acetyl-CoA(4-) in the intracellular. Acetyl-CoA:acetyl-CoA C-acetyltransferase (EC 2.3.1.16, 2.3.1.9), encoded by TTE0549.
- CoA + pyruvate <=> acetyl-CoA(4-) + formate in the intracellular. Acetyl-CoA:formate C-acetyltransferase (EC 1.97.1.4, 2.3.1.54), encoded by TTE0088 or TTE0186 or TTE0187 or TTE0188 or TTE0688 or TTE0689 or TTE0690 or TTE1674.
- H(+) + CO(2) + reduced ferredoxin + acetyl-CoA(4-) <=> CoA + oxidized ferredoxin + pyruvate in the intracellular. pyruvate:ferredoxin 2-oxidoreductase (CoA-acetylating) (EC 1.2.7.-, 1.2.7.1), encoded by TTE0088 or TTE0186 or TTE0187 or TTE0188 or TTE0688 or TTE0689 or TTE0690 or TTE1674 or TTE0445.
- H(+) + 2 pyruvate <=> CO(2) + 2-acetyllactate in the intracellular. pyruvate:pyruvate acetaldehydetransferase (decarboxylating) (EC 2.2.1.6, 4.1.3.18), encoded by TTE0014 or TTE0021.
- H2O + crotonoyl-CoA(4-) <=> (R)-3-hydroxybutanoyl-CoA(4-) in the intracellular. (3R)-3-Hydroxybutanoyl-CoA hydro-lyase (EC 1.1.1.36, 4.2.1.55), encoded by TTE0544.

Genes: TTE0545, TTE0549, TTE0014, TTE0021, TTE0548, TTE0544, TTE2204, TTE0313, TTE0720, TTE0721, TTE2201, TTE2205, TTE0088, TTE0186, TTE0187, TTE0188, TTE0688, TTE0689, TTE0690, TTE1674, TTE0445